Transport in an organism or community that the file does not name (part 8 of 102)
Subsystem of modelKMX_Amylase (edkerk/pcSecYeastSpecies), a genome-scale metabolic model of an organism or community that the file does not name. It holds 21476 reactions and 269 genes.
The model file names no subsystems; reactions are grouped by the subsystem or pathway that their identifiers have in BiGG, VMH, KEGG or MetaCyc, so a group may be only a fragment of its pathway.

- 7 H2O[endoplasmic reticulum] + 7 ATP [endoplasmic reticulum] + KLMA_20129 [endoplasmic reticulum] => 7 H+[endoplasmic reticulum] + 7 phosphate [endoplasmic reticulum] + 7 ADP [endoplasmic reticulum] + KLMA_20129_misf [endoplasmic reticulum]. KLMA 20129 ERAD misfold sec Kar2p complex, no gene assigned.
- 70 H2O[endoplasmic reticulum] + 70 ATP [endoplasmic reticulum] + KLMA_20129_misf2 [endoplasmic reticulum] => 70 H+[endoplasmic reticulum] + 70 phosphate [endoplasmic reticulum] + 70 ADP [endoplasmic reticulum] + KLMA_20129_misfolding_acc [endoplasmic reticulum]. KLMA 20129 cycle accumulation sec acc kar2p complex, no gene assigned.
- H2O[endoplasmic reticulum] + GTP [endoplasmic reticulum] + KLMA_20129 [endoplasmic reticulum] => H+[endoplasmic reticulum] + GDP [endoplasmic reticulum] + phosphate [endoplasmic reticulum] + KLMA_20129_COP_coated [endoplasmic reticulum]. KLMA_20129_COPII_TransM_ERGL1B_sec_Sec12p_Sar1p_Sec23p_Sec24p_Bet1p_Bos1p_complex Pre budding complex forming for soluble proteins, no gene assigned.
- KLMA_20129_COP_coated [endoplasmic reticulum] => KLMA 20129 COP coated [cytoplasm]. KLMA_20129_COPII_common_ERGLA_Sec12p_Sar1p_Sec23p_Sec24p_Erv29p COPII formation, no gene assigned.
- H2O [cytoplasm] + GTP [cytoplasm] + KLMA 20129 COP coated [cytoplasm] => H+ [cytoplasm] + phosphate [cytoplasm] + GDP [cytoplasm] + KLMA_20129[Golgi] [Golgi]. KLMA_20129_COPII_common_ERGLA_Ypt1p_Uso1p_bug1p_Bet3p_Bet5p_Trs20p_Trs23p_Trs31p_Trs33p COPII fusion, no gene assigned.
- 3 H2O[endoplasmic reticulum] + KLMA_20151_M9_misf_G1 [endoplasmic reticulum] => 3 D-mannose [endoplasmic reticulum] + KLMA_20151_M9_misf_G2 [endoplasmic reticulum]. KLMA_20151_M9_ER demanosylation_s_ERAD3A_sec_Mns1p_complex, no gene assigned.
- 3 H2O[endoplasmic reticulum] + KLMA_20151_M9_misf_G2 [endoplasmic reticulum] => 3 D-mannose [endoplasmic reticulum] + KLMA_20151_M9_misf_G3 [endoplasmic reticulum]. KLMA_20151_M9_ERNG_FL_NG_Htm1p_Pdi1P complex ER demanosylation, no gene assigned.
- 140 H2O[endoplasmic reticulum] + 140 ATP [endoplasmic reticulum] + KLMA_20151_M9_misf2 [endoplasmic reticulum] => 140 H+[endoplasmic reticulum] + 140 phosphate [endoplasmic reticulum] + 140 ADP [endoplasmic reticulum] + KLMA_20151_M9_misfolding_acc [endoplasmic reticulum]. KLMA 20151 M9 cycle accumulation sec acc kar2p complex, no gene assigned.
- 21 H2O[endoplasmic reticulum] + 21 ATP [endoplasmic reticulum] + KLMA_20193 [endoplasmic reticulum] => 21 H+[endoplasmic reticulum] + 21 phosphate [endoplasmic reticulum] + 21 ADP [endoplasmic reticulum] + KLMA_20193_misf [endoplasmic reticulum]. KLMA 20193 ERAD misfold sec Kar2p complex, no gene assigned.
- 210 H2O[endoplasmic reticulum] + 210 ATP [endoplasmic reticulum] + KLMA_20193_misf2 [endoplasmic reticulum] => 210 H+[endoplasmic reticulum] + 210 phosphate [endoplasmic reticulum] + 210 ADP [endoplasmic reticulum] + KLMA_20193_misfolding_acc [endoplasmic reticulum]. KLMA 20193 cycle accumulation sec acc kar2p complex, no gene assigned.
- H2O[endoplasmic reticulum] + GTP [endoplasmic reticulum] + KLMA_20193 [endoplasmic reticulum] => H+[endoplasmic reticulum] + GDP [endoplasmic reticulum] + phosphate [endoplasmic reticulum] + KLMA_20193_COP_coated [endoplasmic reticulum]. KLMA_20193_COPII_TransM_ERGL1B_sec_Sec12p_Sar1p_Sec23p_Sec24p_Bet1p_Bos1p_complex Pre budding complex forming for soluble proteins, no gene assigned.
- KLMA_20193_COP_coated [endoplasmic reticulum] => KLMA 20193 COP coated [cytoplasm]. KLMA_20193_COPII_common_ERGLA_Sec12p_Sar1p_Sec23p_Sec24p_Erv29p COPII formation, no gene assigned.
- H2O [cytoplasm] + GTP [cytoplasm] + KLMA 20193 COP coated [cytoplasm] => H+ [cytoplasm] + phosphate [cytoplasm] + GDP [cytoplasm] + KLMA_20193[Golgi] [Golgi]. KLMA_20193_COPII_common_ERGLA_Ypt1p_Uso1p_bug1p_Bet3p_Bet5p_Trs20p_Trs23p_Trs31p_Trs33p COPII fusion, no gene assigned.
- 12 H2O[endoplasmic reticulum] + 12 ATP [endoplasmic reticulum] + KLMA_20202 [endoplasmic reticulum] => 12 H+[endoplasmic reticulum] + 12 phosphate [endoplasmic reticulum] + 12 ADP [endoplasmic reticulum] + KLMA_20202_misf [endoplasmic reticulum]. KLMA 20202 ERAD misfold sec Kar2p complex, no gene assigned.
- 120 H2O[endoplasmic reticulum] + 120 ATP [endoplasmic reticulum] + KLMA_20202_misf2 [endoplasmic reticulum] => 120 H+[endoplasmic reticulum] + 120 phosphate [endoplasmic reticulum] + 120 ADP [endoplasmic reticulum] + KLMA_20202_misfolding_acc [endoplasmic reticulum]. KLMA 20202 cycle accumulation sec acc kar2p complex, no gene assigned.
- H2O[endoplasmic reticulum] + GTP [endoplasmic reticulum] + KLMA_20202 [endoplasmic reticulum] => H+[endoplasmic reticulum] + GDP [endoplasmic reticulum] + phosphate [endoplasmic reticulum] + KLMA_20202_COP_coated [endoplasmic reticulum]. KLMA_20202_s_COPII_normal_ERGL1A_sec_Sec12p_Sar1p_Sec23p_Sec24p_Erv29p_Bet1p_Bos1p_complex Pre budding complex forming for soluble proteins, no gene assigned.
- KLMA_20202_COP_coated [endoplasmic reticulum] => KLMA 20202 COP coated [cytoplasm]. KLMA_20202_COPII_common_ERGLA_Sec12p_Sar1p_Sec23p_Sec24p_Erv29p COPII formation, no gene assigned.
- H2O [cytoplasm] + GTP [cytoplasm] + KLMA 20202 COP coated [cytoplasm] => H+ [cytoplasm] + phosphate [cytoplasm] + GDP [cytoplasm] + KLMA_20202[Golgi] [Golgi]. KLMA_20202_COPII_common_ERGLA_Ypt1p_Uso1p_bug1p_Bet3p_Bet5p_Trs20p_Trs23p_Trs31p_Trs33p COPII fusion, no gene assigned.
- 11 H2O[endoplasmic reticulum] + 11 ATP [endoplasmic reticulum] + KLMA_20208 [endoplasmic reticulum] => 11 H+[endoplasmic reticulum] + 11 phosphate [endoplasmic reticulum] + 11 ADP [endoplasmic reticulum] + KLMA_20208_misf [endoplasmic reticulum]. KLMA 20208 ERAD misfold sec Kar2p complex, no gene assigned.
- 110 H2O[endoplasmic reticulum] + 110 ATP [endoplasmic reticulum] + KLMA_20208_misf2 [endoplasmic reticulum] => 110 H+[endoplasmic reticulum] + 110 phosphate [endoplasmic reticulum] + 110 ADP [endoplasmic reticulum] + KLMA_20208_misfolding_acc [endoplasmic reticulum]. KLMA 20208 cycle accumulation sec acc kar2p complex, no gene assigned.
- H2O[endoplasmic reticulum] + GTP [endoplasmic reticulum] + KLMA_20208 [endoplasmic reticulum] => H+[endoplasmic reticulum] + GDP [endoplasmic reticulum] + phosphate [endoplasmic reticulum] + KLMA_20208_COP_coated [endoplasmic reticulum]. KLMA_20208_COPII_TransM_ERGL1B_sec_Sec12p_Sar1p_Sec23p_Sec24p_Bet1p_Bos1p_complex Pre budding complex forming for soluble proteins, no gene assigned.
- KLMA_20208_COP_coated [endoplasmic reticulum] => KLMA 20208 COP coated [cytoplasm]. KLMA_20208_COPII_common_ERGLA_Sec12p_Sar1p_Sec23p_Sec24p_Erv29p COPII formation, no gene assigned.
- H2O [cytoplasm] + GTP [cytoplasm] + KLMA 20208 COP coated [cytoplasm] => H+ [cytoplasm] + phosphate [cytoplasm] + GDP [cytoplasm] + KLMA_20208[Golgi] [Golgi]. KLMA_20208_COPII_common_ERGLA_Ypt1p_Uso1p_bug1p_Bet3p_Bet5p_Trs20p_Trs23p_Trs31p_Trs33p COPII fusion, no gene assigned.
- 2 H2O[endoplasmic reticulum] + KLMA_20221_M9_misf_G1 [endoplasmic reticulum] => 2 D-mannose [endoplasmic reticulum] + KLMA_20221_M9_misf_G2 [endoplasmic reticulum]. KLMA_20221_M9_ER demanosylation_s_ERAD3A_sec_Mns1p_complex, no gene assigned.
- 2 H2O[endoplasmic reticulum] + KLMA_20221_M9_misf_G2 [endoplasmic reticulum] => 2 D-mannose [endoplasmic reticulum] + KLMA_20221_M9_misf_G3 [endoplasmic reticulum]. KLMA_20221_M9_ERNG_FL_NG_Htm1p_Pdi1P complex ER demanosylation, no gene assigned.
- 140 H2O[endoplasmic reticulum] + 140 ATP [endoplasmic reticulum] + KLMA_20221_M9_misf2 [endoplasmic reticulum] => 140 H+[endoplasmic reticulum] + 140 phosphate [endoplasmic reticulum] + 140 ADP [endoplasmic reticulum] + KLMA_20221_M9_misfolding_acc [endoplasmic reticulum]. KLMA 20221 M9 cycle accumulation sec acc kar2p complex, no gene assigned.
- 13 H2O[endoplasmic reticulum] + 13 ATP [endoplasmic reticulum] + KLMA_20258 [endoplasmic reticulum] => 13 H+[endoplasmic reticulum] + 13 phosphate [endoplasmic reticulum] + 13 ADP [endoplasmic reticulum] + KLMA_20258_misf [endoplasmic reticulum]. KLMA 20258 ERAD misfold sec Kar2p complex, no gene assigned.
- 130 H2O[endoplasmic reticulum] + 130 ATP [endoplasmic reticulum] + KLMA_20258_misf2 [endoplasmic reticulum] => 130 H+[endoplasmic reticulum] + 130 phosphate [endoplasmic reticulum] + 130 ADP [endoplasmic reticulum] + KLMA_20258_misfolding_acc [endoplasmic reticulum]. KLMA 20258 cycle accumulation sec acc kar2p complex, no gene assigned.
- H2O[endoplasmic reticulum] + GTP [endoplasmic reticulum] + KLMA_20258 [endoplasmic reticulum] => H+[endoplasmic reticulum] + GDP [endoplasmic reticulum] + phosphate [endoplasmic reticulum] + KLMA_20258_COP_coated [endoplasmic reticulum]. KLMA_20258_COPII_TransM_ERGL1B_sec_Sec12p_Sar1p_Sec23p_Sec24p_Bet1p_Bos1p_complex Pre budding complex forming for soluble proteins, no gene assigned.
- KLMA_20258_COP_coated [endoplasmic reticulum] => KLMA 20258 COP coated [cytoplasm]. KLMA_20258_COPII_common_ERGLA_Sec12p_Sar1p_Sec23p_Sec24p_Erv29p COPII formation, no gene assigned.
- H2O [cytoplasm] + GTP [cytoplasm] + KLMA 20258 COP coated [cytoplasm] => H+ [cytoplasm] + phosphate [cytoplasm] + GDP [cytoplasm] + KLMA_20258[Golgi] [Golgi]. KLMA_20258_COPII_common_ERGLA_Ypt1p_Uso1p_bug1p_Bet3p_Bet5p_Trs20p_Trs23p_Trs31p_Trs33p COPII fusion, no gene assigned.
- 7 H2O[endoplasmic reticulum] + 7 ATP [endoplasmic reticulum] + KLMA_20262 [endoplasmic reticulum] => 7 H+[endoplasmic reticulum] + 7 phosphate [endoplasmic reticulum] + 7 ADP [endoplasmic reticulum] + KLMA_20262_misf [endoplasmic reticulum]. KLMA 20262 ERAD misfold sec Kar2p complex, no gene assigned.
- 70 H2O[endoplasmic reticulum] + 70 ATP [endoplasmic reticulum] + KLMA_20262_misf2 [endoplasmic reticulum] => 70 H+[endoplasmic reticulum] + 70 phosphate [endoplasmic reticulum] + 70 ADP [endoplasmic reticulum] + KLMA_20262_misfolding_acc [endoplasmic reticulum]. KLMA 20262 cycle accumulation sec acc kar2p complex, no gene assigned.
- H2O[endoplasmic reticulum] + GTP [endoplasmic reticulum] + KLMA_20262 [endoplasmic reticulum] => H+[endoplasmic reticulum] + GDP [endoplasmic reticulum] + phosphate [endoplasmic reticulum] + KLMA_20262_COP_coated [endoplasmic reticulum]. KLMA_20262_COPII_TransM_ERGL1B_sec_Sec12p_Sar1p_Sec23p_Sec24p_Bet1p_Bos1p_complex Pre budding complex forming for soluble proteins, no gene assigned.
- KLMA_20262_COP_coated [endoplasmic reticulum] => KLMA 20262 COP coated [cytoplasm]. KLMA_20262_COPII_common_ERGLA_Sec12p_Sar1p_Sec23p_Sec24p_Erv29p COPII formation, no gene assigned.
- H2O [cytoplasm] + GTP [cytoplasm] + KLMA 20262 COP coated [cytoplasm] => H+ [cytoplasm] + phosphate [cytoplasm] + GDP [cytoplasm] + KLMA_20262[Golgi] [Golgi]. KLMA_20262_COPII_common_ERGLA_Ypt1p_Uso1p_bug1p_Bet3p_Bet5p_Trs20p_Trs23p_Trs31p_Trs33p COPII fusion, no gene assigned.
- 3 H2O[endoplasmic reticulum] + KLMA_20272_OG_M1_M9_misf_G1 [endoplasmic reticulum] => 3 D-mannose [endoplasmic reticulum] + KLMA_20272_OG_M1_M9_misf_G2 [endoplasmic reticulum]. KLMA_20272_OG_M1_M9_ER demanosylation_s_ERAD3A_sec_Mns1p_complex, no gene assigned.
- 3 H2O[endoplasmic reticulum] + KLMA_20272_OG_M1_M9_misf_G2 [endoplasmic reticulum] => 3 D-mannose [endoplasmic reticulum] + KLMA_20272_OG_M1_M9_misf_G3 [endoplasmic reticulum]. KLMA_20272_OG_M1_M9_ERNG_FL_NG_Htm1p_Pdi1P complex ER demanosylation, no gene assigned.
- 220 H2O[endoplasmic reticulum] + 220 ATP [endoplasmic reticulum] + KLMA_20272_OG_M1_M9_misf2 [endoplasmic reticulum] => 220 H+[endoplasmic reticulum] + 220 phosphate [endoplasmic reticulum] + 220 ADP [endoplasmic reticulum] + KLMA_20272_OG_M1_M9_misfolding_acc [endoplasmic reticulum]. KLMA 20272 OG M1 M9 cycle accumulation sec acc kar2p complex, no gene assigned.
- H2O[endoplasmic reticulum] + KLMA_20284_M9_misf_G1 [endoplasmic reticulum] => D-mannose [endoplasmic reticulum] + KLMA_20284_M9_misf_G2 [endoplasmic reticulum]. KLMA_20284_M9_ER demanosylation_s_ERAD3A_sec_Mns1p_complex, no gene assigned.
- H2O[endoplasmic reticulum] + KLMA_20284_M9_misf_G2 [endoplasmic reticulum] => D-mannose [endoplasmic reticulum] + KLMA_20284_M9_misf_G3 [endoplasmic reticulum]. KLMA_20284_M9_ERNG_FL_NG_Htm1p_Pdi1P complex ER demanosylation, no gene assigned.
- 140 H2O[endoplasmic reticulum] + 140 ATP [endoplasmic reticulum] + KLMA_20284_M9_misf2 [endoplasmic reticulum] => 140 H+[endoplasmic reticulum] + 140 phosphate [endoplasmic reticulum] + 140 ADP [endoplasmic reticulum] + KLMA_20284_M9_misfolding_acc [endoplasmic reticulum]. KLMA 20284 M9 cycle accumulation sec acc kar2p complex, no gene assigned.
- 9 H2O[endoplasmic reticulum] + 9 ATP [endoplasmic reticulum] + KLMA_20308 [endoplasmic reticulum] => 9 H+[endoplasmic reticulum] + 9 phosphate [endoplasmic reticulum] + 9 ADP [endoplasmic reticulum] + KLMA_20308_misf [endoplasmic reticulum]. KLMA 20308 ERAD misfold sec Kar2p complex, no gene assigned.
- 90 H2O[endoplasmic reticulum] + 90 ATP [endoplasmic reticulum] + KLMA_20308_misf2 [endoplasmic reticulum] => 90 H+[endoplasmic reticulum] + 90 phosphate [endoplasmic reticulum] + 90 ADP [endoplasmic reticulum] + KLMA_20308_misfolding_acc [endoplasmic reticulum]. KLMA 20308 cycle accumulation sec acc kar2p complex, no gene assigned.
- H2O[endoplasmic reticulum] + GTP [endoplasmic reticulum] + KLMA_20308 [endoplasmic reticulum] => H+[endoplasmic reticulum] + GDP [endoplasmic reticulum] + phosphate [endoplasmic reticulum] + KLMA_20308_COP_coated [endoplasmic reticulum]. KLMA_20308_COPII_TransM_ERGL1B_sec_Sec12p_Sar1p_Sec23p_Sec24p_Bet1p_Bos1p_complex Pre budding complex forming for soluble proteins, no gene assigned.
- KLMA_20308_COP_coated [endoplasmic reticulum] => KLMA 20308 COP coated [cytoplasm]. KLMA_20308_COPII_common_ERGLA_Sec12p_Sar1p_Sec23p_Sec24p_Erv29p COPII formation, no gene assigned.
- H2O [cytoplasm] + GTP [cytoplasm] + KLMA 20308 COP coated [cytoplasm] => H+ [cytoplasm] + phosphate [cytoplasm] + GDP [cytoplasm] + KLMA_20308[Golgi] [Golgi]. KLMA_20308_COPII_common_ERGLA_Ypt1p_Uso1p_bug1p_Bet3p_Bet5p_Trs20p_Trs23p_Trs31p_Trs33p COPII fusion, no gene assigned.
- H2O[endoplasmic reticulum] + KLMA_20319_M9_misf_G1 [endoplasmic reticulum] => D-mannose [endoplasmic reticulum] + KLMA_20319_M9_misf_G2 [endoplasmic reticulum]. KLMA_20319_M9_ER demanosylation_s_ERAD3A_sec_Mns1p_complex, no gene assigned.
- H2O[endoplasmic reticulum] + KLMA_20319_M9_misf_G2 [endoplasmic reticulum] => D-mannose [endoplasmic reticulum] + KLMA_20319_M9_misf_G3 [endoplasmic reticulum]. KLMA_20319_M9_ERNG_FL_NG_Htm1p_Pdi1P complex ER demanosylation, no gene assigned.
- 70 H2O[endoplasmic reticulum] + 70 ATP [endoplasmic reticulum] + KLMA_20319_M9_misf2 [endoplasmic reticulum] => 70 H+[endoplasmic reticulum] + 70 phosphate [endoplasmic reticulum] + 70 ADP [endoplasmic reticulum] + KLMA_20319_M9_misfolding_acc [endoplasmic reticulum]. KLMA 20319 M9 cycle accumulation sec acc kar2p complex, no gene assigned.
- 11 H2O[endoplasmic reticulum] + 11 ATP [endoplasmic reticulum] + KLMA_20323 [endoplasmic reticulum] => 11 H+[endoplasmic reticulum] + 11 phosphate [endoplasmic reticulum] + 11 ADP [endoplasmic reticulum] + KLMA_20323_misf [endoplasmic reticulum]. KLMA 20323 ERAD misfold sec Kar2p complex, no gene assigned.
- 110 H2O[endoplasmic reticulum] + 110 ATP [endoplasmic reticulum] + KLMA_20323_misf2 [endoplasmic reticulum] => 110 H+[endoplasmic reticulum] + 110 phosphate [endoplasmic reticulum] + 110 ADP [endoplasmic reticulum] + KLMA_20323_misfolding_acc [endoplasmic reticulum]. KLMA 20323 cycle accumulation sec acc kar2p complex, no gene assigned.
- H2O[endoplasmic reticulum] + GTP [endoplasmic reticulum] + KLMA_20323 [endoplasmic reticulum] => H+[endoplasmic reticulum] + GDP [endoplasmic reticulum] + phosphate [endoplasmic reticulum] + KLMA_20323_COP_coated [endoplasmic reticulum]. KLMA_20323_COPII_TransM_ERGL1B_sec_Sec12p_Sar1p_Sec23p_Sec24p_Bet1p_Bos1p_complex Pre budding complex forming for soluble proteins, no gene assigned.
- KLMA_20323_COP_coated [endoplasmic reticulum] => KLMA 20323 COP coated [cytoplasm]. KLMA_20323_COPII_common_ERGLA_Sec12p_Sar1p_Sec23p_Sec24p_Erv29p COPII formation, no gene assigned.
- H2O [cytoplasm] + GTP [cytoplasm] + KLMA 20323 COP coated [cytoplasm] => H+ [cytoplasm] + phosphate [cytoplasm] + GDP [cytoplasm] + KLMA_20323[Golgi] [Golgi]. KLMA_20323_COPII_common_ERGLA_Ypt1p_Uso1p_bug1p_Bet3p_Bet5p_Trs20p_Trs23p_Trs31p_Trs33p COPII fusion, no gene assigned.
- 6-O-2-O-alpha-D-mannosyl-(1-2)-{alpha-D-mannosyl-2-O-((2-aminoethyl)phosphoryl)-(1-2)-alpha-D-mannosyl-(1-6)-2-O-((2-aminoethyl)phosphoryl)-alpha-D-mannosyl-(1-4)-alpha-D-glucosaminyl}-O-inositol-P-ceramide C (C26) [endoplasmic reticulum] + KLMA_30234 [endoplasmic reticulum] => H2O[endoplasmic reticulum] + KLMA_30234_GPI_G6 [endoplasmic reticulum]. KLMA_30234_GPI_GPI transfer using sugar and lipid dispatched from misfolded GPI protein_GPIR_complex, no gene assigned.
- Glucose(3)Mannose(9)GlucoseNAc(2)-PP-dolichol [endoplasmic reticulum] + KLMA_30234_GPI_G6 [endoplasmic reticulum] => dolichyl phosphate[endoplasmic reticulum] + KLMA_30234_GPI_G6_G3M9 [endoplasmic reticulum]. KLMA_30234_GPI_G6_ERNG_NG_OSTC_complex ER N-glycosylation, no gene assigned.
- H2O[endoplasmic reticulum] + KLMA_30234_GPI_G6_G3M9 [endoplasmic reticulum] => D-glucose[endoplasmic reticulum] + KLMA_30234_GPI_G6_G2M9 [endoplasmic reticulum]. KLMA_30234_GPI_G6_ERNG_FLI_NG_Cwh41p_complex ER Glycan trimming I, no gene assigned.
- H2O[endoplasmic reticulum] + KLMA_30234_GPI_G6_G2M9 [endoplasmic reticulum] => D-glucose[endoplasmic reticulum] + KLMA_30234_GPI_G6_G1M9 [endoplasmic reticulum]. KLMA_30234_GPI_G6_ERNG_FLII_NG_Rot2p_complex ER Glycan trimming II, no gene assigned.
- H2O[endoplasmic reticulum] + KLMA_30234_GPI_G6_G1M9 [endoplasmic reticulum] => D-glucose[endoplasmic reticulum] + KLMA_30234_GPI_G6_M9 [endoplasmic reticulum]. KLMA_30234_GPI_G6_ERNG_FLIII_NG_Rot2p_complex ER Glycan trimming III, no gene assigned.
- H2O[endoplasmic reticulum] + KLMA_30234_GPI_G6_M9 [endoplasmic reticulum] => D-mannose [endoplasmic reticulum] + KLMA_30234_GPI_G6_M8 [endoplasmic reticulum]. KLMA_30234_GPI_G6_ERNG_FLIV_NG_Mns1p_complex ER demanosylation I, no gene assigned.
- H2O[endoplasmic reticulum] + GTP [endoplasmic reticulum] + KLMA_30234_GPI_G6_M8 [endoplasmic reticulum] => H+[endoplasmic reticulum] + GDP [endoplasmic reticulum] + phosphate [endoplasmic reticulum] + KLMA_30234_GPI_G6_M8_GPI_G1_COP [endoplasmic reticulum]. KLMA_30234_GPI_G6_M8_COPII_GPI_ERGL1C_sec_Sec12p_Sar1p_Sec23p_Sec24p_Emp24p_Erp1p_Erp2p_Erv25p_Bos1p_Bet1p_complex Pre budding complex forming for GPI-anchored proteins, no gene assigned.
- KLMA_30234_GPI_G6_M8_GPI_G1_COP [endoplasmic reticulum] => KLMA 30234 GPI G6 M8 GPI G2 COP [cytoplasm]. KLMA_30234_GPI_G6_M8_COPII_GPI_ERGLB_Sec13p_Sec31p_Sec16p_Sed4p_Sec5p_Sec17p COPII formation, no gene assigned.
- H2O [cytoplasm] + GTP [cytoplasm] + KLMA 30234 GPI G6 M8 GPI G2 COP [cytoplasm] => H+ [cytoplasm] + phosphate [cytoplasm] + GDP [cytoplasm] + KLMA 30234 GPI G6 M8[Golgi] [Golgi]. KLMA_30234_GPI_G6_M8_COPII_GPI_ERGLB_Ypt1p_Uso1p_bug1p_Bet3p_Bet5p_Trs20p_Trs23p_Trs31p_Trs33p COPII fusion, no gene assigned.
- 11 H2O[endoplasmic reticulum] + 11 ATP [endoplasmic reticulum] + KLMA_30234_GPI_G6_M9 [endoplasmic reticulum] => 11 H+[endoplasmic reticulum] + 11 phosphate [endoplasmic reticulum] + 11 ADP [endoplasmic reticulum] + KLMA_30234_GPI_G6_M9_misf [endoplasmic reticulum]. KLMA 30234 GPI G6 M9 ERAD misfold sec Kar2p complex, no gene assigned.
- 12 H2O[endoplasmic reticulum] + 12 ATP [endoplasmic reticulum] + KLMA_20326 [endoplasmic reticulum] => 12 H+[endoplasmic reticulum] + 12 phosphate [endoplasmic reticulum] + 12 ADP [endoplasmic reticulum] + KLMA_20326_misf [endoplasmic reticulum]. KLMA 20326 ERAD misfold sec Kar2p complex, no gene assigned.
- 120 H2O[endoplasmic reticulum] + 120 ATP [endoplasmic reticulum] + KLMA_20326_misf2 [endoplasmic reticulum] => 120 H+[endoplasmic reticulum] + 120 phosphate [endoplasmic reticulum] + 120 ADP [endoplasmic reticulum] + KLMA_20326_misfolding_acc [endoplasmic reticulum]. KLMA 20326 cycle accumulation sec acc kar2p complex, no gene assigned.
- H2O[endoplasmic reticulum] + GTP [endoplasmic reticulum] + KLMA_20326 [endoplasmic reticulum] => H+[endoplasmic reticulum] + GDP [endoplasmic reticulum] + phosphate [endoplasmic reticulum] + KLMA_20326_COP_coated [endoplasmic reticulum]. KLMA_20326_COPII_TransM_ERGL1B_sec_Sec12p_Sar1p_Sec23p_Sec24p_Bet1p_Bos1p_complex Pre budding complex forming for soluble proteins, no gene assigned.
- KLMA_20326_COP_coated [endoplasmic reticulum] => KLMA 20326 COP coated [cytoplasm]. KLMA_20326_COPII_common_ERGLA_Sec12p_Sar1p_Sec23p_Sec24p_Erv29p COPII formation, no gene assigned.
- H2O [cytoplasm] + GTP [cytoplasm] + KLMA 20326 COP coated [cytoplasm] => H+ [cytoplasm] + phosphate [cytoplasm] + GDP [cytoplasm] + KLMA_20326[Golgi] [Golgi]. KLMA_20326_COPII_common_ERGLA_Ypt1p_Uso1p_bug1p_Bet3p_Bet5p_Trs20p_Trs23p_Trs31p_Trs33p COPII fusion, no gene assigned.
- 2 H2O[endoplasmic reticulum] + KLMA_20366_M9_misf_G1 [endoplasmic reticulum] => 2 D-mannose [endoplasmic reticulum] + KLMA_20366_M9_misf_G2 [endoplasmic reticulum]. KLMA_20366_M9_ER demanosylation_s_ERAD3A_sec_Mns1p_complex, no gene assigned.
- 2 H2O[endoplasmic reticulum] + KLMA_20366_M9_misf_G2 [endoplasmic reticulum] => 2 D-mannose [endoplasmic reticulum] + KLMA_20366_M9_misf_G3 [endoplasmic reticulum]. KLMA_20366_M9_ERNG_FL_NG_Htm1p_Pdi1P complex ER demanosylation, no gene assigned.
- 130 H2O[endoplasmic reticulum] + 130 ATP [endoplasmic reticulum] + KLMA_20366_M9_misf2 [endoplasmic reticulum] => 130 H+[endoplasmic reticulum] + 130 phosphate [endoplasmic reticulum] + 130 ADP [endoplasmic reticulum] + KLMA_20366_M9_misfolding_acc [endoplasmic reticulum]. KLMA 20366 M9 cycle accumulation sec acc kar2p complex, no gene assigned.
- 8 H2O[endoplasmic reticulum] + 8 ATP [endoplasmic reticulum] + KLMA_20368 [endoplasmic reticulum] => 8 H+[endoplasmic reticulum] + 8 phosphate [endoplasmic reticulum] + 8 ADP [endoplasmic reticulum] + KLMA_20368_misf [endoplasmic reticulum]. KLMA 20368 ERAD misfold sec Kar2p complex, no gene assigned.
- 80 H2O[endoplasmic reticulum] + 80 ATP [endoplasmic reticulum] + KLMA_20368_misf2 [endoplasmic reticulum] => 80 H+[endoplasmic reticulum] + 80 phosphate [endoplasmic reticulum] + 80 ADP [endoplasmic reticulum] + KLMA_20368_misfolding_acc [endoplasmic reticulum]. KLMA 20368 cycle accumulation sec acc kar2p complex, no gene assigned.
- H2O[endoplasmic reticulum] + GTP [endoplasmic reticulum] + KLMA_20368 [endoplasmic reticulum] => H+[endoplasmic reticulum] + GDP [endoplasmic reticulum] + phosphate [endoplasmic reticulum] + KLMA_20368_COP_coated [endoplasmic reticulum]. KLMA_20368_COPII_TransM_ERGL1B_sec_Sec12p_Sar1p_Sec23p_Sec24p_Bet1p_Bos1p_complex Pre budding complex forming for soluble proteins, no gene assigned.
- KLMA_20368_COP_coated [endoplasmic reticulum] => KLMA 20368 COP coated [cytoplasm]. KLMA_20368_COPII_common_ERGLA_Sec12p_Sar1p_Sec23p_Sec24p_Erv29p COPII formation, no gene assigned.
- H2O [cytoplasm] + GTP [cytoplasm] + KLMA 20368 COP coated [cytoplasm] => H+ [cytoplasm] + phosphate [cytoplasm] + GDP [cytoplasm] + KLMA_20368[Golgi] [Golgi]. KLMA_20368_COPII_common_ERGLA_Ypt1p_Uso1p_bug1p_Bet3p_Bet5p_Trs20p_Trs23p_Trs31p_Trs33p COPII fusion, no gene assigned.
- H2O[endoplasmic reticulum] + KLMA_20402_M9_misf_G1 [endoplasmic reticulum] => D-mannose [endoplasmic reticulum] + KLMA_20402_M9_misf_G2 [endoplasmic reticulum]. KLMA_20402_M9_ER demanosylation_s_ERAD3A_sec_Mns1p_complex, no gene assigned.
- H2O[endoplasmic reticulum] + KLMA_20402_M9_misf_G2 [endoplasmic reticulum] => D-mannose [endoplasmic reticulum] + KLMA_20402_M9_misf_G3 [endoplasmic reticulum]. KLMA_20402_M9_ERNG_FL_NG_Htm1p_Pdi1P complex ER demanosylation, no gene assigned.
- 130 H2O[endoplasmic reticulum] + 130 ATP [endoplasmic reticulum] + KLMA_20402_M9_misf2 [endoplasmic reticulum] => 130 H+[endoplasmic reticulum] + 130 phosphate [endoplasmic reticulum] + 130 ADP [endoplasmic reticulum] + KLMA_20402_M9_misfolding_acc [endoplasmic reticulum]. KLMA 20402 M9 cycle accumulation sec acc kar2p complex, no gene assigned.
- 2 H2O[endoplasmic reticulum] + KLMA_20405_M9_misf_G1 [endoplasmic reticulum] => 2 D-mannose [endoplasmic reticulum] + KLMA_20405_M9_misf_G2 [endoplasmic reticulum]. KLMA_20405_M9_ER demanosylation_s_ERAD3A_sec_Mns1p_complex, no gene assigned.
- 2 H2O[endoplasmic reticulum] + KLMA_20405_M9_misf_G2 [endoplasmic reticulum] => 2 D-mannose [endoplasmic reticulum] + KLMA_20405_M9_misf_G3 [endoplasmic reticulum]. KLMA_20405_M9_ERNG_FL_NG_Htm1p_Pdi1P complex ER demanosylation, no gene assigned.
- 110 H2O[endoplasmic reticulum] + 110 ATP [endoplasmic reticulum] + KLMA_20405_M9_misf2 [endoplasmic reticulum] => 110 H+[endoplasmic reticulum] + 110 phosphate [endoplasmic reticulum] + 110 ADP [endoplasmic reticulum] + KLMA_20405_M9_misfolding_acc [endoplasmic reticulum]. KLMA 20405 M9 cycle accumulation sec acc kar2p complex, no gene assigned.
- H2O[endoplasmic reticulum] + KLMA_20423_M9_misf_G1 [endoplasmic reticulum] => D-mannose [endoplasmic reticulum] + KLMA_20423_M9_misf_G2 [endoplasmic reticulum]. KLMA_20423_M9_ER demanosylation_s_ERAD3A_sec_Mns1p_complex, no gene assigned.
- H2O[endoplasmic reticulum] + KLMA_20423_M9_misf_G2 [endoplasmic reticulum] => D-mannose [endoplasmic reticulum] + KLMA_20423_M9_misf_G3 [endoplasmic reticulum]. KLMA_20423_M9_ERNG_FL_NG_Htm1p_Pdi1P complex ER demanosylation, no gene assigned.
- 120 H2O[endoplasmic reticulum] + 120 ATP [endoplasmic reticulum] + KLMA_20423_M9_misf2 [endoplasmic reticulum] => 120 H+[endoplasmic reticulum] + 120 phosphate [endoplasmic reticulum] + 120 ADP [endoplasmic reticulum] + KLMA_20423_M9_misfolding_acc [endoplasmic reticulum]. KLMA 20423 M9 cycle accumulation sec acc kar2p complex, no gene assigned.
- 12 H2O[endoplasmic reticulum] + 12 ATP [endoplasmic reticulum] + KLMA_20424_OG_M1 [endoplasmic reticulum] => 12 H+[endoplasmic reticulum] + 12 phosphate [endoplasmic reticulum] + 12 ADP [endoplasmic reticulum] + KLMA_20424_OG_M1_misf [endoplasmic reticulum]. KLMA 20424 OG M1 ERAD misfold sec Kar2p complex, no gene assigned.
- 120 H2O[endoplasmic reticulum] + 120 ATP [endoplasmic reticulum] + KLMA_20424_OG_M1_misf2 [endoplasmic reticulum] => 120 H+[endoplasmic reticulum] + 120 phosphate [endoplasmic reticulum] + 120 ADP [endoplasmic reticulum] + KLMA_20424_OG_M1_misfolding_acc [endoplasmic reticulum]. KLMA 20424 OG M1 cycle accumulation sec acc kar2p complex, no gene assigned.
- H2O[endoplasmic reticulum] + GTP [endoplasmic reticulum] + KLMA_20424_OG_M1 [endoplasmic reticulum] => H+[endoplasmic reticulum] + GDP [endoplasmic reticulum] + phosphate [endoplasmic reticulum] + KLMA_20424_OG_M1_COP_coated [endoplasmic reticulum]. KLMA_20424_OG_M1_COPII_TransM_ERGL1B_sec_Sec12p_Sar1p_Sec23p_Sec24p_Bet1p_Bos1p_complex Pre budding complex forming for soluble proteins, no gene assigned.
- KLMA_20424_OG_M1_COP_coated [endoplasmic reticulum] => KLMA 20424 OG M1 COP coated [cytoplasm]. KLMA_20424_OG_M1_COPII_common_ERGLA_Sec12p_Sar1p_Sec23p_Sec24p_Erv29p COPII formation, no gene assigned.
- H2O [cytoplasm] + GTP [cytoplasm] + KLMA 20424 OG M1 COP coated [cytoplasm] => H+ [cytoplasm] + phosphate [cytoplasm] + GDP [cytoplasm] + KLMA 20424 OG M1[Golgi] [Golgi]. KLMA_20424_OG_M1_COPII_common_ERGLA_Ypt1p_Uso1p_bug1p_Bet3p_Bet5p_Trs20p_Trs23p_Trs31p_Trs33p COPII fusion, no gene assigned.
- 9 H2O[endoplasmic reticulum] + 9 ATP [endoplasmic reticulum] + KLMA_20433 [endoplasmic reticulum] => 9 H+[endoplasmic reticulum] + 9 phosphate [endoplasmic reticulum] + 9 ADP [endoplasmic reticulum] + KLMA_20433_misf [endoplasmic reticulum]. KLMA 20433 ERAD misfold sec Kar2p complex, no gene assigned.
- 90 H2O[endoplasmic reticulum] + 90 ATP [endoplasmic reticulum] + KLMA_20433_misf2 [endoplasmic reticulum] => 90 H+[endoplasmic reticulum] + 90 phosphate [endoplasmic reticulum] + 90 ADP [endoplasmic reticulum] + KLMA_20433_misfolding_acc [endoplasmic reticulum]. KLMA 20433 cycle accumulation sec acc kar2p complex, no gene assigned.
- H2O[endoplasmic reticulum] + GTP [endoplasmic reticulum] + KLMA_20433 [endoplasmic reticulum] => H+[endoplasmic reticulum] + GDP [endoplasmic reticulum] + phosphate [endoplasmic reticulum] + KLMA_20433_COP_coated [endoplasmic reticulum]. KLMA_20433_COPII_TransM_ERGL1B_sec_Sec12p_Sar1p_Sec23p_Sec24p_Bet1p_Bos1p_complex Pre budding complex forming for soluble proteins, no gene assigned.
- KLMA_20433_COP_coated [endoplasmic reticulum] => KLMA 20433 COP coated [cytoplasm]. KLMA_20433_COPII_common_ERGLA_Sec12p_Sar1p_Sec23p_Sec24p_Erv29p COPII formation, no gene assigned.
- H2O [cytoplasm] + GTP [cytoplasm] + KLMA 20433 COP coated [cytoplasm] => H+ [cytoplasm] + phosphate [cytoplasm] + GDP [cytoplasm] + KLMA_20433[Golgi] [Golgi]. KLMA_20433_COPII_common_ERGLA_Ypt1p_Uso1p_bug1p_Bet3p_Bet5p_Trs20p_Trs23p_Trs31p_Trs33p COPII fusion, no gene assigned.
- 15 H2O[endoplasmic reticulum] + 15 ATP [endoplasmic reticulum] + KLMA_20462 [endoplasmic reticulum] => 15 H+[endoplasmic reticulum] + 15 phosphate [endoplasmic reticulum] + 15 ADP [endoplasmic reticulum] + KLMA_20462_misf [endoplasmic reticulum]. KLMA 20462 ERAD misfold sec Kar2p complex, no gene assigned.
- 150 H2O[endoplasmic reticulum] + 150 ATP [endoplasmic reticulum] + KLMA_20462_misf2 [endoplasmic reticulum] => 150 H+[endoplasmic reticulum] + 150 phosphate [endoplasmic reticulum] + 150 ADP [endoplasmic reticulum] + KLMA_20462_misfolding_acc [endoplasmic reticulum]. KLMA 20462 cycle accumulation sec acc kar2p complex, no gene assigned.
- H2O[endoplasmic reticulum] + GTP [endoplasmic reticulum] + KLMA_20462 [endoplasmic reticulum] => H+[endoplasmic reticulum] + GDP [endoplasmic reticulum] + phosphate [endoplasmic reticulum] + KLMA_20462_COP_coated [endoplasmic reticulum]. KLMA_20462_COPII_TransM_ERGL1B_sec_Sec12p_Sar1p_Sec23p_Sec24p_Bet1p_Bos1p_complex Pre budding complex forming for soluble proteins, no gene assigned.
- KLMA_20462_COP_coated [endoplasmic reticulum] => KLMA 20462 COP coated [cytoplasm]. KLMA_20462_COPII_common_ERGLA_Sec12p_Sar1p_Sec23p_Sec24p_Erv29p COPII formation, no gene assigned.
- H2O [cytoplasm] + GTP [cytoplasm] + KLMA 20462 COP coated [cytoplasm] => H+ [cytoplasm] + phosphate [cytoplasm] + GDP [cytoplasm] + KLMA_20462[Golgi] [Golgi]. KLMA_20462_COPII_common_ERGLA_Ypt1p_Uso1p_bug1p_Bet3p_Bet5p_Trs20p_Trs23p_Trs31p_Trs33p COPII fusion, no gene assigned.
- 3 H2O[endoplasmic reticulum] + KLMA_20468_OG_M1_M9_misf_G1 [endoplasmic reticulum] => 3 D-mannose [endoplasmic reticulum] + KLMA_20468_OG_M1_M9_misf_G2 [endoplasmic reticulum]. KLMA_20468_OG_M1_M9_ER demanosylation_s_ERAD3A_sec_Mns1p_complex, no gene assigned.
- 3 H2O[endoplasmic reticulum] + KLMA_20468_OG_M1_M9_misf_G2 [endoplasmic reticulum] => 3 D-mannose [endoplasmic reticulum] + KLMA_20468_OG_M1_M9_misf_G3 [endoplasmic reticulum]. KLMA_20468_OG_M1_M9_ERNG_FL_NG_Htm1p_Pdi1P complex ER demanosylation, no gene assigned.
- 70 H2O[endoplasmic reticulum] + 70 ATP [endoplasmic reticulum] + KLMA_20468_OG_M1_M9_misf2 [endoplasmic reticulum] => 70 H+[endoplasmic reticulum] + 70 phosphate [endoplasmic reticulum] + 70 ADP [endoplasmic reticulum] + KLMA_20468_OG_M1_M9_misfolding_acc [endoplasmic reticulum]. KLMA 20468 OG M1 M9 cycle accumulation sec acc kar2p complex, no gene assigned.
- 7 H2O[endoplasmic reticulum] + KLMA_20471_OG_M1_M9_misf_G1 [endoplasmic reticulum] => 7 D-mannose [endoplasmic reticulum] + KLMA_20471_OG_M1_M9_misf_G2 [endoplasmic reticulum]. KLMA_20471_OG_M1_M9_ER demanosylation_s_ERAD3A_sec_Mns1p_complex, no gene assigned.
- 7 H2O[endoplasmic reticulum] + KLMA_20471_OG_M1_M9_misf_G2 [endoplasmic reticulum] => 7 D-mannose [endoplasmic reticulum] + KLMA_20471_OG_M1_M9_misf_G3 [endoplasmic reticulum]. KLMA_20471_OG_M1_M9_ERNG_FL_NG_Htm1p_Pdi1P complex ER demanosylation, no gene assigned.
- 260 H2O[endoplasmic reticulum] + 260 ATP [endoplasmic reticulum] + KLMA_20471_OG_M1_M9_misf2 [endoplasmic reticulum] => 260 H+[endoplasmic reticulum] + 260 phosphate [endoplasmic reticulum] + 260 ADP [endoplasmic reticulum] + KLMA_20471_OG_M1_M9_misfolding_acc [endoplasmic reticulum]. KLMA 20471 OG M1 M9 cycle accumulation sec acc kar2p complex, no gene assigned.
- H2O[endoplasmic reticulum] + KLMA_20485_M9_misf_G1 [endoplasmic reticulum] => D-mannose [endoplasmic reticulum] + KLMA_20485_M9_misf_G2 [endoplasmic reticulum]. KLMA_20485_M9_ER demanosylation_s_ERAD3A_sec_Mns1p_complex, no gene assigned.
- H2O[endoplasmic reticulum] + KLMA_20485_M9_misf_G2 [endoplasmic reticulum] => D-mannose [endoplasmic reticulum] + KLMA_20485_M9_misf_G3 [endoplasmic reticulum]. KLMA_20485_M9_ERNG_FL_NG_Htm1p_Pdi1P complex ER demanosylation, no gene assigned.
- 70 H2O[endoplasmic reticulum] + 70 ATP [endoplasmic reticulum] + KLMA_20485_M9_misf2 [endoplasmic reticulum] => 70 H+[endoplasmic reticulum] + 70 phosphate [endoplasmic reticulum] + 70 ADP [endoplasmic reticulum] + KLMA_20485_M9_misfolding_acc [endoplasmic reticulum]. KLMA 20485 M9 cycle accumulation sec acc kar2p complex, no gene assigned.
- H2O[endoplasmic reticulum] + KLMA_20490_G3M9 [endoplasmic reticulum] => D-glucose[endoplasmic reticulum] + KLMA_20490_G2M9 [endoplasmic reticulum]. KLMA_20490_ERNG_FLI_NG_Cwh41p_complex ER Glycan trimming I, no gene assigned.
- H2O[endoplasmic reticulum] + KLMA_20490_G2M9 [endoplasmic reticulum] => D-glucose[endoplasmic reticulum] + KLMA_20490_G1M9 [endoplasmic reticulum]. KLMA_20490_ERNG_FLII_NG_Rot2p_complex ER Glycan trimming II, no gene assigned.
- H2O[endoplasmic reticulum] + KLMA_20490_G1M9 [endoplasmic reticulum] => D-glucose[endoplasmic reticulum] + KLMA_20490_M9 [endoplasmic reticulum]. KLMA_20490_ERNG_FLIII_NG_Rot2p_complex ER Glycan trimming III, no gene assigned.
- H2O[endoplasmic reticulum] + KLMA_20490_M9 [endoplasmic reticulum] => D-mannose [endoplasmic reticulum] + KLMA_20490_M8 [endoplasmic reticulum]. KLMA_20490_ERNG_FLIV_NG_Mns1p_complex ER demanosylation I, no gene assigned.
- H2O[endoplasmic reticulum] + GTP [endoplasmic reticulum] + KLMA_20490_M8 [endoplasmic reticulum] => H+[endoplasmic reticulum] + GDP [endoplasmic reticulum] + phosphate [endoplasmic reticulum] + KLMA_20490_M8_COP_coated [endoplasmic reticulum]. KLMA_20490_M8_COPII_TransM_ERGL1B_sec_Sec12p_Sar1p_Sec23p_Sec24p_Bet1p_Bos1p_complex Pre budding complex forming for soluble proteins, no gene assigned.
- KLMA_20490_M8_COP_coated [endoplasmic reticulum] => KLMA 20490 M8 COP coated [cytoplasm]. KLMA_20490_M8_COPII_common_ERGLA_Sec12p_Sar1p_Sec23p_Sec24p_Erv29p COPII formation, no gene assigned.
- H2O [cytoplasm] + GTP [cytoplasm] + KLMA 20490 M8 COP coated [cytoplasm] => H+ [cytoplasm] + phosphate [cytoplasm] + GDP [cytoplasm] + KLMA 20490 M8[Golgi] [Golgi]. KLMA_20490_M8_COPII_common_ERGLA_Ypt1p_Uso1p_bug1p_Bet3p_Bet5p_Trs20p_Trs23p_Trs31p_Trs33p COPII fusion, no gene assigned.
- 14 H2O[endoplasmic reticulum] + 14 ATP [endoplasmic reticulum] + KLMA_20490_M9 [endoplasmic reticulum] => 14 H+[endoplasmic reticulum] + 14 phosphate [endoplasmic reticulum] + 14 ADP [endoplasmic reticulum] + KLMA_20490_M9_misf [endoplasmic reticulum]. KLMA 20490 M9 ERAD misfold sec Kar2p complex, no gene assigned.
- H2O[endoplasmic reticulum] + KLMA_20490_M9_misf_G1 [endoplasmic reticulum] => D-mannose [endoplasmic reticulum] + KLMA_20490_M9_misf_G2 [endoplasmic reticulum]. KLMA_20490_M9_ER demanosylation_s_ERAD3A_sec_Mns1p_complex, no gene assigned.
- H2O[endoplasmic reticulum] + KLMA_20490_M9_misf_G2 [endoplasmic reticulum] => D-mannose [endoplasmic reticulum] + KLMA_20490_M9_misf_G3 [endoplasmic reticulum]. KLMA_20490_M9_ERNG_FL_NG_Htm1p_Pdi1P complex ER demanosylation, no gene assigned.
- 140 H2O[endoplasmic reticulum] + 140 ATP [endoplasmic reticulum] + KLMA_20490_M9_misf2 [endoplasmic reticulum] => 140 H+[endoplasmic reticulum] + 140 phosphate [endoplasmic reticulum] + 140 ADP [endoplasmic reticulum] + KLMA_20490_M9_misfolding_acc [endoplasmic reticulum]. KLMA 20490 M9 cycle accumulation sec acc kar2p complex, no gene assigned.
- 26 H2O[endoplasmic reticulum] + 26 ATP [endoplasmic reticulum] + KLMA_20505 [endoplasmic reticulum] => 26 H+[endoplasmic reticulum] + 26 phosphate [endoplasmic reticulum] + 26 ADP [endoplasmic reticulum] + KLMA_20505_misf [endoplasmic reticulum]. KLMA 20505 ERAD misfold sec Kar2p complex, no gene assigned.
- 260 H2O[endoplasmic reticulum] + 260 ATP [endoplasmic reticulum] + KLMA_20505_misf2 [endoplasmic reticulum] => 260 H+[endoplasmic reticulum] + 260 phosphate [endoplasmic reticulum] + 260 ADP [endoplasmic reticulum] + KLMA_20505_misfolding_acc [endoplasmic reticulum]. KLMA 20505 cycle accumulation sec acc kar2p complex, no gene assigned.
- H2O[endoplasmic reticulum] + GTP [endoplasmic reticulum] + KLMA_20505 [endoplasmic reticulum] => H+[endoplasmic reticulum] + GDP [endoplasmic reticulum] + phosphate [endoplasmic reticulum] + KLMA_20505_COP_coated [endoplasmic reticulum]. KLMA_20505_COPII_TransM_ERGL1B_sec_Sec12p_Sar1p_Sec23p_Sec24p_Bet1p_Bos1p_complex Pre budding complex forming for soluble proteins, no gene assigned.
- KLMA_20505_COP_coated [endoplasmic reticulum] => KLMA 20505 COP coated [cytoplasm]. KLMA_20505_COPII_common_ERGLA_Sec12p_Sar1p_Sec23p_Sec24p_Erv29p COPII formation, no gene assigned.
- H2O [cytoplasm] + GTP [cytoplasm] + KLMA 20505 COP coated [cytoplasm] => H+ [cytoplasm] + phosphate [cytoplasm] + GDP [cytoplasm] + KLMA_20505[Golgi] [Golgi]. KLMA_20505_COPII_common_ERGLA_Ypt1p_Uso1p_bug1p_Bet3p_Bet5p_Trs20p_Trs23p_Trs31p_Trs33p COPII fusion, no gene assigned.
- 15 H2O[endoplasmic reticulum] + 15 ATP [endoplasmic reticulum] + KLMA_20544 [endoplasmic reticulum] => 15 H+[endoplasmic reticulum] + 15 phosphate [endoplasmic reticulum] + 15 ADP [endoplasmic reticulum] + KLMA_20544_misf [endoplasmic reticulum]. KLMA 20544 ERAD misfold sec Kar2p complex, no gene assigned.